Path2Models BMID000000142029: Glutathione metabolism
Organism: Shewanella baltica (strain OS678)
20 reactions and 38 genes.
The model assigns no subsystems; reactions are grouped by the KEGG pathway of their KEGG reaction, so a group may be only a fragment of its pathway. Arrows are two-way because the pipeline did not curate directions.

1. D-glucose-6-phosphate:NADP+ 1-oxidoreductase, EC 1.1.1.49
   H(+) + 6-O-phosphono-D-glucono-1,5-lactone + NADPH <=> NADP(+) + beta-D-glucose 6-phosphate(2-)  (intracellular)
   Genes: zwf [Sbal678_2178] or MetaCyc_GJDB_2233_MONOMER

2. 6-phospho-D-gluconate:NADP+ 2-oxidoreductase (decarboxylating), EC 1.1.1.-, 1.1.1.44
   CO(2) + D-ribulose 5-phosphate(2-) + NADPH <=> 6-phosphonatooxy-D-gluconate + NADP(+)  (intracellular)
   Genes: gnd [Sbal678_2979] or MetaCyc_GJDB_3072_MONOMER or MetaCyc_GJDB_1843_MONOMER

3. Isocitrate:NADP+ oxidoreductase (decarboxylating), EC 1.1.1.42
   CO(2) + 2-oxoglutarate + NADPH <=> NADP(+) + isocitrate(3-)  (intracellular)
   Genes: SBAL678_RS36305 [Sbal678_2591] or SBAL678_RS30460 [Sbal678_1427]

4. glutathione:NADP+ oxidoreductase, EC 1.6.4.2, 1.8.1.7
   H(+) + glutathione disulfide(2-) + NADPH <=> NADP(+) + 2 glutathione  (intracellular)
   Genes: gorA [Sbal678_4427] or MetaCyc_GJDB_4560_MONOMER

5. glutathione:hydrogen-peroxide oxidoreductase, EC 1.11.1.9
   hydrogen peroxide + 2 glutathione <=> glutathione disulfide(2-) + 2 H2O  (intracellular)
   Genes: SBAL678_RS30530 [Sbal678_1442] or SBAL678_RS39410 [Sbal678_3186] or MetaCyc_GJDB_3280_MONOMER

6. glutathione:lipid-hydroperoxide oxidoreductase, EC 1.11.1.12
   lipid + glutathione disulfide(2-) + 2 H2O <=> alkyl hydroperoxide + 2 glutathione  (intracellular)
   Genes: MetaCyc_GJDB_3280_MONOMER

7. gamma-L-glutamyl-L-cysteine:glycine ligase (ADP-forming), EC 6.3.2.3
   H(+) + glutathione + ADP + phosphate <=> glycine + ATP + L-gamma-glutamyl-L-cysteinate(1-)  (intracellular)
   Genes: gshB [Sbal678_0865] or MetaCyc_GJDB_890_MONOMER

8. L-glutamate:L-cysteine gamma-ligase (ADP-forming), EC 6.3.2.2
   H(+) + L-gamma-glutamyl-L-cysteinate(1-) + ADP + phosphate <=> ATP + L-cysteine zwitterion + L-glutamate  (intracellular)
   Genes: gshA [Sbal678_1161] or MetaCyc_GJDB_1195_MONOMER

9. L-cysteinylglycine dipeptidase, EC 3.4.11.1, 3.4.11.2, 3.4.11.23, 3.4.13.-, 3.4.13.18, 3.4.13.3
   H2O + L-cysteinylglycine <=> glycine + L-cysteine zwitterion  (intracellular)
   Genes: pepN [Sbal678_2562] or pepN [Sbal678_3625] or pepA [Sbal678_3269] or SBAL678_RS41355 [Sbal678_3567] or SBAL678_RS41805 [Sbal678_3660] or pepB [Sbal678_0908] or SBAL678_RS37120 [Sbal678_2742] or SBAL678_RS41360 [Sbal678_3568] or MetaCyc_GJDB_2623_MONOMER

10. R04951, EC 3.4.11.1, 3.4.11.2, 3.4.11.23, 3.4.13.-
   H2O + R-S-Cysteinylglycine <=> S-alkyl-L-cysteine + glycine  (intracellular)
   Genes: pepN [Sbal678_2562] or pepN [Sbal678_3625] or pepA [Sbal678_3269] or SBAL678_RS41355 [Sbal678_3567] or SBAL678_RS41805 [Sbal678_3660] or pepB [Sbal678_0908] or SBAL678_RS37120 [Sbal678_2742] or SBAL678_RS41360 [Sbal678_3568]

11. (5-Glutamyl)-peptide:amino-acid 5-glutamyltransferase, EC 2.3.2.2
   H2O + R-S-Glutathione <=> H(+) + R-S-Cysteinylglycine + L-glutamate  (intracellular)
   Genes: ggt [Sbal678_2738] or ggt [Sbal678_3844]

12. glutathione gamma-glutamylaminopeptidase, EC 2.3.2.2, 3.4.11.4, 3.4.19.13
   H2O + glutathione <=> L-cysteinylglycine + L-glutamate  (intracellular)
   Genes: ggt [Sbal678_2738] or ggt [Sbal678_3844]

13. glutathione:L-amino-acid 5-glutamyltransferase, EC 2.3.2.2
   H(+) + an L-amino acid + glutathione <=> 5-L-glutamyl amino acid + L-cysteinylglycine  (intracellular)
   Genes: ggt [Sbal678_2738] or ggt [Sbal678_3844] or MetaCyc_GJDB_2813_MONOMER or MetaCyc_GJDB_3961_MONOMER

14. (5-L-Glutamyl)-L-amino-acid 5-glutamyltransferase (cyclizing), EC 2.3.2.4
   H(+) + an L-amino acid + 5-oxo-L-prolinate <=> 5-L-glutamyl amino acid  (intracellular)

15. 5-oxo-L-proline amidohydrolase (ATP-hydrolysing), EC 3.5.2.9
   2 H2O + ATP + 5-oxo-L-prolinate <=> H(+) + ADP + L-glutamate + phosphate  (intracellular)

16. RX:glutathione R-transferase, EC 2.5.1.18
   hexyl group + R-S-Glutathione <=> glutathione + RX  (intracellular)
   Genes: SBAL678_RS23345 [Sbal678_0005] or SBAL678_RS30580 [Sbal678_1451] or SBAL678_RS42395 [Sbal678_3781] or SBAL678_RS42730 [Sbal678_3849] or SBAL678_RS45615 [Sbal678_4422]

17. L-ornithine carboxy-lyase (putrescine-forming), EC 4.1.1.17
   H(+) + L-ornithinium(1+) <=> putrescine + CO(2)  (intracellular)
   Genes: SBAL678_RS25870 [Sbal678_0493] or speF [Sbal678_4205] or MetaCyc_GJDB_4334_MONOMER

18. S-adenosylmethioninamine:putrescine 3-aminopropyltransferase, EC 2.5.1.16
   H(+) + spermidine(3+) + 5'-S-methyl-5'-thioadenosine <=> putrescine + S-adenosylmethioninaminium  (intracellular)
   Genes: SBAL678_RS28090 [Sbal678_0949] or MetaCyc_GJDB_977_MONOMER

19. S-adenosylmethioninamine:spermidine 3-aminopropyltransferase, EC 2.5.1.16, 2.5.1.22
   H(+) + 5'-S-methyl-5'-thioadenosine + spermine(4+) <=> spermidine(3+) + S-adenosylmethioninaminium  (intracellular)
   Genes: SBAL678_RS28090 [Sbal678_0949] or MetaCyc_GJDB_977_MONOMER or MetaCyc_GJDB_3775_MONOMER

20. S-adenosylmethioninamine:cadaverine 3-aminopropyltransferase, EC 2.5.1.16
   H(+) + 5'-S-methyl-5'-thioadenosine + aminopropylcadaverine <=> S-adenosylmethioninaminium + cadaverine  (intracellular)
   Genes: SBAL678_RS28090 [Sbal678_0949]

Genes: gnd, MetaCyc_GJDB_3072_MONOMER, MetaCyc_GJDB_1843_MONOMER, zwf, MetaCyc_GJDB_2233_MONOMER, SBAL678_RS28090, MetaCyc_GJDB_977_MONOMER, SBAL678_RS25870, speF, MetaCyc_GJDB_4334_MONOMER, MetaCyc_GJDB_3775_MONOMER, pepN, pepA, SBAL678_RS41355, SBAL678_RS41805, pepB, SBAL678_RS37120, SBAL678_RS41360, ggt, SBAL678_RS30530, SBAL678_RS39410, MetaCyc_GJDB_3280_MONOMER, SBAL678_RS36305, SBAL678_RS30460, gshB, MetaCyc_GJDB_890_MONOMER, gshA, MetaCyc_GJDB_1195_MONOMER, MetaCyc_GJDB_2623_MONOMER, MetaCyc_GJDB_2813_MONOMER, MetaCyc_GJDB_3961_MONOMER, SBAL678_RS23345, SBAL678_RS30580, SBAL678_RS42395, SBAL678_RS42730, SBAL678_RS45615, gorA, MetaCyc_GJDB_4560_MONOMER